Saccharomyces_cerevisiae_(baker's_yeast)_SEED_model (yw595/SEED): Methane metabolism
Organism: Saccharomyces cerevisiae
4 reactions and 5 genes.
The model file names no subsystems; reactions are grouped by the subsystem or pathway that their identifiers have in BiGG, VMH, KEGG or MetaCyc, so a group may be only a fragment of its pathway.

1. S-Formylglutathione hydrolase (rxn00377_2), EC 3.1.2.12
   H2O + S-Formylglutathione ⇌ GSH + Formate + H+  (cytosol)
   Genes: YJL068C

2. D-Fructose-1,6-bisphosphate D-glyceraldehyde-3-phosphate-lyase (rxn00786_2), EC 4.1.2.13
   D-fructose-1,6-bisphosphate ⇌ Glycerone-phosphate + Glyceraldehyde3-phosphate  (cytosol)
   Genes: FBA1

3. D-Fructose-1,6-bisphosphate 1-phosphohydrolase (rxn00549_2), EC 3.1.3.11
   H2O + D-fructose-1,6-bisphosphate → Phosphate + H+ + D-fructose-6-phosphate  (cytosol)
   Genes: FBP1

4. ATP:D-fructose-6-phosphate 1-phosphotransferase (rxn00545_2), EC 2.7.1.11
   ATP + D-fructose-6-phosphate ⇌ ADP + D-fructose-1,6-bisphosphate  (cytosol)
   Genes: (PFK1) or (PFK2)

Genes: FBA1, FBP1, PFK1, PFK2, YJL068C